Cofactor and Prosthetic Group Biosynthesis in an organism or community that the file does not name (part 2 of 2)
Subsystem of 124 (SBRG/bigg_models), a genome-scale metabolic model of an organism or community that the file does not name. It holds 228 reactions and 180 genes.

reaction | equation | compartment | EC | gene rule | PMID
Sirohydrochlorin cobaltochelatase | dihydrosirohydrochlorin + Co2+ => 2 H+ + Cobalt-precorrin-2 | cytosol | 4.99.1.3 | ECABU_c37920 | -
Uroporphyrinogen decarboxylase (uroporphyrinogen III) | 4 H+ + Uroporphyrinogen III => 4 CO2 + Coproporphyrinogen III | cytosol | 4.1.1.37 | ECABU_c45130 | -
Coproporphyrinogen oxidase (O2 required) | O2 + 2 H+ + Coproporphyrinogen III => 2 CO2 + Protoporphyrinogen IX + 2 H2O | cytosol | 1.3.3.3 | ECABU_c27550 | -
Protoporphyrinogen oxidase (aerobic) | 1.5 O2 + Protoporphyrinogen IX => 3 H2O + Protoporphyrin | cytosol | 1.3.3.4 | ECABU_c43520 | -
Protoporphyrinogen oxidase (anaerobic) | Protoporphyrinogen IX + 3 Fumarate => Protoporphyrin + 3 Succinate | cytosol | 1.3.3.4 | ECABU_c43520 | -
Oxygen Independent coproporphyrinogen-III oxidase | 2 S-Adenosyl-L-methionine + Coproporphyrinogen III => 2 5'-Deoxyadenosine + 2 L-Methionine + 2 CO2 + Protoporphyrinogen IX | cytosol | 1.3.98.3, 1.3.99.22 | ECABU_c43700 | -
O-Phospho-4-hydroxy-L-threonine:2-oxoglutarate aminotransferase | 2-Oxo-3-hydroxy-4-phosphobutanoate + L-Glutamate <=> 2-Oxoglutarate + O-Phospho-4-hydroxy-L-threonine | cytosol | 2.6.1.52 | ECABU_c09450 | -
2-succinyl-5-enolpyruvyl-6-hydroxy-3-cyclohexene-1-carboxylate synthase | Isochorismate + 2-Oxoglutarate + H+ => CO2 + 2-succinyl-5-enolpyruvyl-6-hydroxy-3-cyclohexene-1-carboxylate | cytosol | 2.2.1.9 | ECABU_c26000 | -
2-succinyl-6-hydroxy-2,4-cyclohexadiene 1-carboxylate synthase | 2-succinyl-5-enolpyruvyl-6-hydroxy-3-cyclohexene-1-carboxylate => Pyruvate + 2-Succinyl-6-hydroxy-2,4-cyclohexadiene-1-carboxylate | cytosol | 4.2.99.20 | ECABU_c25990 | -
O-succinylbenzoate-CoA synthase | 2-Succinyl-6-hydroxy-2,4-cyclohexadiene-1-carboxylate => H2O + o-Succinylbenzoate | cytosol | 4.2.1.113 | ECABU_c25970 | -
O-succinylbenzoate-CoA ligase | o-Succinylbenzoate + CoA + ATP => Diphosphate + AMP + O-Succinylbenzoyl-CoA | cytosol | 6.2.1.26 | ECABU_c25950 | -
1,4-dihydroxy-2-napthoyl-CoA synthase | H+ + O-Succinylbenzoyl-CoA => H2O + 1,4-dihydroxy-2-napthoyl-CoA | cytosol | - | ECABU_c25980 | -
1,4-dihydroxy-2-napthoyl-CoA thioesterase | H2O + 1,4-dihydroxy-2-napthoyl-CoA => 1,4-Dihydroxy-2-naphthoate + H+ + CoA | cytosol | - | ECABU_c07820 | -
Naphthoate synthase | O-Succinylbenzoyl-CoA => CoA + 1,4-Dihydroxy-2-naphthoate | cytosol | 4.1.3.36 | ECABU_c25980 | -
4-Hydroxy-L-threonine synthase | H2O + O-Phospho-4-hydroxy-L-threonine => Phosphate + 4-Hydroxy-L-threonine | cytosol | 4.2.3, 4.2.3.1 | ECABU_c00030 | -
4-Hydroxy-L-threonine kinase | 4-Hydroxy-L-threonine + ATP => O-Phospho-4-hydroxy-L-threonine + H+ + ADP | cytosol | 2.7.1 | ECABU_c00020 | -
4-amino-2-methyl-5-phosphomethylpyrimidine synthetase | 5-amino-1-(5-phospho-D-ribosyl)imidazole + H2O + NAD+ => 2 Formate + 3 H+ + 4-Amino-2-methyl-5-phosphomethylpyrimidine + NADH | cytosol | - | ECABU_c45100 | -
Phosphomethylpyrimidine kinase | ATP + 4-Amino-2-methyl-5-phosphomethylpyrimidine => ADP + 2-Methyl-4-amino-5-hydroxymethylpyrimidine diphosphate | cytosol | 2.7.4.7 | ECABU_c24330 | -
2-Methyl-4-amino-5-hydroxymethylpyrimidine diphosphatase | H2O + 2-Methyl-4-amino-5-hydroxymethylpyrimidine diphosphate => Phosphate + H+ + 4-Amino-2-methyl-5-phosphomethylpyrimidine | cytosol | - | ECABU_c05290 or ECABU_c13480 | -
Aspartate 1-decarboxylase | H+ + L-Aspartate => CO2 + beta-Alanine | cytosol | 4.1.1.11, 4.1.1.15 | ECABU_c01450 | -
Pantothenate synthase | ATP + beta-Alanine + (R)-Pantoate => Diphosphate + (R)-Pantothenate + AMP + H+ | cytosol | 6.3.2.1 | ECABU_c01480 | -
Pantothenate kinase | ATP + (R)-Pantothenate => D-4'-Phosphopantothenate + ADP + H+ | cytosol | 2.7.1.33 | ECABU_c44890 | -
Phosphopantothenate-cysteine ligase | D-4'-Phosphopantothenate + CTP + L-Cysteine => Diphosphate + N-((R)-4-Phosphopantothenoyl)-L-cysteine + H+ + CMP | cytosol | 6.3.2.5 | ECABU_c40780 | -
Phosphopantothenoylcysteine decarboxylase | H+ + N-((R)-4-Phosphopantothenoyl)-L-cysteine => CO2 + Pantetheine 4'-phosphate | cytosol | 4.1.1.36 | ECABU_c40780 | -
Pantetheine-phosphate adenylyltransferase | H+ + ATP + Pantetheine 4'-phosphate => Diphosphate + Dephospho-CoA | cytosol | 2.7.7.3 | ECABU_c40730 | -
Dephospho-CoA kinase | Dephospho-CoA + ATP => H+ + ADP + CoA | cytosol | 2.7.1.24 | ECABU_c01090 | -
Triphosphoribosyl-dephospho-CoA synthase | Dephospho-CoA + ATP => Adenine + 2'-(5''-triphosphoribosyl)-3'-dephospho-CoA | cytosol | 2.4.2.52 | ECABU_c06630 | -
L-aspartate oxidase | Ubiquinone-8 + L-Aspartate => H+ + Iminoaspartate + Ubiquinol-8 | cytosol | - | ECABU_c28760 | -
Quinolinate synthase | Iminoaspartate + Dihydroxyacetone phosphate => Phosphate + Quinolinate + 2 H2O | cytosol | 2.5.1.72 | ECABU_c07890 | -
Nicotinate-nucleotide diphosphorylase (carboxylating) | 2 H+ + Quinolinate + 5-Phospho-alpha-D-ribose 1-diphosphate => Diphosphate + Nicotinate D-ribonucleotide + CO2 | cytosol | 2.4.2.19 | ECABU_c01140 | -
Nicotinate-nucleotide dimethylbenzimidazole phosphoribosyltransferase | 5,6-Dimethylbenzimidazole + Nicotinate D-ribonucleotide => H+ + Nicotinate + N1-(5-Phospho-alpha-D-ribosyl)-5,6-dimethylbenzimidazole | cytosol | 2.4.2.21 | ECABU_c22860 | -
Alpha-ribazole 5-phosphate phosphatase | H2O + N1-(5-Phospho-alpha-D-ribosyl)-5,6-dimethylbenzimidazole => Phosphate + N1-(alpha-D-ribosyl)-5,6-dimethylbenzimidazole | cytosol | 3.1.3.73 | ECABU_c06920 | -
Adenosylcobalamin 5'-phosphate synthase | N1-(alpha-D-ribosyl)-5,6-dimethylbenzimidazole + Adenosine-GDP-cobinamide => Adenosylcobalamin + GMP + H+ | cytosol | 2.7.8.26 | ECABU_c22870 | -
Cob(I)alamin adenosyltransferase | ATP + H+ + Cob(I)alamin <=> Adenosylcobalamin + Inorganic triphosphate | cytosol | 2.5.1.17 | ECABU_c15500 | -
Cobinamide adenyltransferase | ATP + Cobinamide + H+ <=> Adenosyl cobinamide + Inorganic triphosphate | cytosol | 2.5.1.17 | ECABU_c15500 | -
Adenosyl cobinamide kinase | ATP + Adenosyl cobinamide => H+ + Adenosyl cobinamide phosphate + ADP | cytosol | 2.7.1.156 | ECABU_c22880 | -
Adenosyl cobinamide phosphate guanyltransferase | Adenosyl cobinamide phosphate + GTP + H+ => Diphosphate + Adenosine-GDP-cobinamide | cytosol | 2.7.7.62 | ECABU_c22880 | -
Adenosylcobalamin phosphate synthase | N1-(5-Phospho-alpha-D-ribosyl)-5,6-dimethylbenzimidazole + Adenosine-GDP-cobinamide => Adenosylcobalamin-phosphate + GMP + H+ | cytosol | - | ECABU_c22870 | -
Adenosylcobalamin phosphate phosphatase | H2O [periplasm] + Adenosylcobalamin-phosphate [cytosol] => Phosphate [periplasm] + Adenosylcobalamin [cytosol] | several | - | ECABU_c06920 | -
Nicotinic acid mononucleotide pyrophosphorylase | ATP + H2O + 5-Phospho-alpha-D-ribose 1-diphosphate + Nicotinate => Phosphate + Diphosphate + Nicotinate D-ribonucleotide + ADP | cytosol | 6.3.4.21 | ECABU_c09700 | -
L-aspartate oxidase | L-Aspartate + Menaquinone 8 => Menaquinol 8 + Iminoaspartate + H+ | cytosol | - | ECABU_c28760 | -
L-aspartate oxidase | Fumarate + L-Aspartate => Succinate + Iminoaspartate + H+ | cytosol | 1.5.99 | ECABU_c28760 | -
L-aspartate oxidase | O2 + L-Aspartate => Hydrogen peroxide + Iminoaspartate + H+ | cytosol | 1.4.3.16 | ECABU_c28760 | -
Chorismate pyruvate lyase | chorismate => Pyruvate + 4-Hydroxybenzoate | cytosol | 4.1.3.40 | ECABU_c45630 | -
Cyclic pyranopterin monophosphate synthase | H2O + GTP => cyclic pyranopterin monophosphate + Diphosphate | cytosol | 4.1.99.18 | ECABU_c08230 and ECABU_c08250 | -
3,4-Dihydroxy-2-butanone-4-phosphate synthase | D-Ribulose 5-phosphate => Formate + 3,4-dihydroxy-2-butanone 4-phosphate + H+ | cytosol | 4.1.99.12 | ECABU_c34640 | -
Riboflavin synthase | 3,4-dihydroxy-2-butanone 4-phosphate + 4-(1-D-Ribitylamino)-5-aminouracil => Phosphate + 2 H2O + 6,7-Dimethyl-8-(1-D-ribityl)lumazine | cytosol | 2.5.1.78, 2.5.1.9 | ECABU_c19160 | -
Riboflavin synthase | 2 6,7-Dimethyl-8-(1-D-ribityl)lumazine => Riboflavin + 4-(1-D-Ribitylamino)-5-aminouracil | cytosol | 2.5.1.9 | ECABU_c04930 | -
Flavin reductase | NADPH + Riboflavin + H+ => NADP+ + Reduced riboflavin | cytosol | 1.5.1.30, 1.5.1.41 | ECABU_c43460 or (ECABU_c30300 and ECABU_c30310) | -
Flavin reductase (NAD) | H+ + NADH + Riboflavin => Reduced riboflavin + NAD+ | cytosol | 1.5.1.36, 1.5.1.41 | ECABU_c43460 | -
Riboflavin kinase | ATP + Riboflavin => H+ + ADP + FMN | cytosol | 2.7.1.26 | ECABU_c00250 | -
FMN adenylyltransferase | ATP + FMN + H+ => Diphosphate + FAD | cytosol | 2.7.7.2 | ECABU_c00250 | -
FMN reductase | H+ + FMN + NADH => Reduced FMN + NAD+ | cytosol | 1.5.1.-, 1.5.1.36, 1.5.1.39 | ECABU_c09760 or ECABU_c43460 | -
FMN reductase | H+ + NADPH + FMN => NADP+ + Reduced FMN | cytosol | 1.5.1.-, 1.5.1.38, 1.5.1.39 | ECABU_c43460 or ECABU_c09760 or (ECABU_c30300 and ECABU_c30310) | -
2,3-dihydroxybenzoylserine hydrolase | 2,3-dihydroxybenzoylserine + H2O => 2,3-Dihydroxybenzoate + L-Serine | cytosol | - | - | -
2,3-dihydro-2,3-dihydroxybenzoate dehydrogenase | 2,3-Dihydro-2,3-dihydroxybenzoate + NAD+ <=> 2,3-Dihydroxybenzoate + H+ + NADH | cytosol | 1.3.1.28 | ECABU_c06460 | -
2,3-dihydroxybenzoate adenylate synthase | 2,3-Dihydroxybenzoate + H+ + ATP => (2,3-Dihydroxybenzoyl)adenylate + Diphosphate | cytosol | 2.7.7.58 | ECABU_c06440 | -
Enterochelin synthase | 3 L-seryl-AMP + 3 (2,3-Dihydroxybenzoyl)adenylate => 6 AMP + 9 H+ + Enterochelin | cytosol | - | ECABU_c06320 | -
(L-seryl)adenylate synthase | ATP + H+ + L-Serine <=> Diphosphate + L-seryl-AMP | cytosol | - | ECABU_c06360 | -
1-Deoxy-D-xylulose kinase | ATP + 1-deoxy-D-xylulose => 1-deoxy-D-xylulose 5-phosphate + ADP + H+ | cytosol | 2.7.1 | ECABU_c40070 | -
Erythrose 4-phosphate dehydrogenase | H2O + D-Erythrose 4-phosphate + NAD+ <=> 2 H+ + 4-Phospho-D-erythronate + NADH | cytosol | 1.2.1.72 | ECABU_c32070 or ECABU_c20380 | -
Erythronate 4-phosphate (4per) dehydrogenase | NAD+ + 4-Phospho-D-erythronate <=> H+ + 2-Oxo-3-hydroxy-4-phosphobutanoate + NADH | cytosol | 1.1.1.290 | ECABU_c26530 | -
FAD reductase | H+ + NADH + FAD => NAD+ + FADH2 | cytosol | 1.5.1.36, 1.5.1.37, 1.5.1.45 | ECABU_c43460 | -
FAD reductase | NADPH + H+ + FAD => NADP+ + FADH2 | cytosol | 1.5.1.30, 1.5.1.45 | ECABU_c30300 and ECABU_c30310 | -
GDP diphosphokinase | ATP + GDP => H+ + AMP + Guanosine 3',5'-bis(diphosphate) | cytosol | 2.7.6.5 | ECABU_c30530 or ECABU_c41090 | -
Guanosine-3',5'-bis(diphosphate) 3'-diphosphatase | H2O + Guanosine 3',5'-bis(diphosphate) => GDP + Diphosphate | cytosol | 3.1.7.2 | ECABU_c41090 | -
Glutathione hydralase (periplasmic) | Reduced glutathione + H2O => Cys-Gly + L-Glutamate | periplasm | 3.4.19, 3.4.19.13 | ECABU_c38770 | -
GTP cyclohydrolase I | GTP + H2O => Formate + H+ + 2-Amino-4-hydroxy-6-(erythro-1,2,3-trihydroxypropyl)dihydropteridine triphosphate | cytosol | 3.5.4.16 | ECABU_c24840 | -
6-carboxy-5,6,7,8-tetrahydropterin synthase | 2-Amino-4-hydroxy-6-(erythro-1,2,3-trihydroxypropyl)dihydropteridine triphosphate + H2O => 6-carboxy-5,6,7,8-tetrahydropterin + H+ + Inorganic triphosphate + Acetaldehyde | cytosol | 4.1.2.50 | ECABU_c30320 | -
7-deaza-7-carboxyguanine synthase | 6-carboxy-5,6,7,8-tetrahydropterin + H+ => 7-deaza-7-carboxyguanine + Ammonium | cytosol | 4.3.99.3 | - | -
7-cyano-7-carbaguanine synthase | 7-deaza-7-carboxyguanine + ATP + Ammonium => Phosphate + H2O + 7-cyano-7-carbaguanine + ADP + H+ | cytosol | 6.3.4.20 | ECABU_c05270 | -
7-cyano-7-deazaguanine reductase | 7-cyano-7-carbaguanine + 2 NADPH + 3 H+ => 2 NADP+ + 7-aminomethyl-7-deazaguanine | cytosol | 1.7.1.13 | ECABU_c30630 | -
Dihydroneopterin triphosphate 2'-epimerase | 2-Amino-4-hydroxy-6-(erythro-1,2,3-trihydroxypropyl)dihydropteridine triphosphate <=> dihydromonapterin-triphosphate | cytosol | 5.1.99. | ECABU_c26360 | -
Dihydroneopterin triphosphate pyrophosphatase | 2-Amino-4-hydroxy-6-(erythro-1,2,3-trihydroxypropyl)dihydropteridine triphosphate + H2O => Diphosphate + H+ + Dihydroneopterin monophosphate | cytosol | 3.6.1.67 | ECABU_c01040 or ECABU_c21270 | -
Dihydroneopterin monophosphate dephosphorylase | H2O + Dihydroneopterin monophosphate => Dihydroneopterin + Phosphate | cytosol | 3.6.1, 3.6.1.- | - | -
Dihydroneopterin aldolase reversible | Dihydroneopterin <=> Glycolaldehyde + 6-hydroxymethyl dihydropterin | cytosol | 4.1.2.25 | ECABU_c34770 | -
6-hydroxymethyl-dihydropterin pyrophosphokinase | 6-hydroxymethyl dihydropterin + ATP => H+ + AMP + 6-hydroxymethyl-dihydropterin pyrophosphate | cytosol | 2.7.6.3 | ECABU_c01570 | -
Dihydroneopterin epimerase | Dihydroneopterin <=> Dihydromonapterin | cytosol | - | ECABU_c34770 | -
Dihydromonapterin reductase | NADPH + H+ + Dihydromonapterin => NADP+ + Tetrahydromonapterin | cytosol | - | ECABU_c18020 | -
GTP cyclohydrolase II (25drapp) | 3 H2O + GTP => Formate + Diphosphate + 2,5-Diamino-6-(ribosylamino)-4-(3H)-pyrimidinone 5'-phosphate + 2 H+ | cytosol | 3.5.4.25 | ECABU_c15600 | -
Diaminohydroxyphosphoribosylaminopryrimidine deaminase (25drapp) | H2O + 2,5-Diamino-6-(ribosylamino)-4-(3H)-pyrimidinone 5'-phosphate + H+ => 5-Amino-6-(5'-phosphoribosylamino)uracil + Ammonium | cytosol | 3.5.4.26 | ECABU_c04920 | -
5-amino-6-(5-phosphoribosylamino)uracil reductase | 5-Amino-6-(5'-phosphoribosylamino)uracil + NADPH + H+ => NADP+ + 5-Amino-6-(5'-phosphoribitylamino)uracil | cytosol | 1.1.1.193 | ECABU_c04920 | -
Pyrimidine phosphatase | H2O + 5-Amino-6-(5'-phosphoribitylamino)uracil => Phosphate + 4-(1-D-Ribitylamino)-5-aminouracil | cytosol | 3.1.3.-, 3.1.3.104 | - | -
GTP diphosphokinase | GTP + ATP => Guanosine 3'-diphosphate 5'-triphosphate + H+ + AMP | cytosol | 2.7.6.5 | ECABU_c30530 | -
Guanosine 3'-diphosphate 5'-triphosphate 3'-diphosphatase | H2O + Guanosine 3'-diphosphate 5'-triphosphate => Diphosphate + GTP | cytosol | 3.1.7.2 | ECABU_c41090 | -
Guanosine-5'-triphosphate,3'-diphosphate diphosphatase | Guanosine 3'-diphosphate 5'-triphosphate + H2O => Phosphate + H+ + Guanosine 3',5'-bis(diphosphate) | cytosol | 3.6.1.11, 3.6.1.40 | ECABU_c42590 | -
Hydroxyethylthiazole kinase | 4-Methyl-5-(2-hydroxyethyl)-thiazole + ATP => 4-Methyl-5-(2-phosphoethyl)-thiazole + ADP + H+ | cytosol | 2.7.1.50 | ECABU_c24340 | -
Hydroxymethylpyrimidine kinase (ATP) | 4-Amino-5-hydroxymethyl-2-methylpyrimidine + ATP => H+ + ADP + 4-Amino-2-methyl-5-phosphomethylpyrimidine | cytosol | 2.7.1.49 | ECABU_c24330 or ECABU_c27390 | -
Isochorismate synthase | chorismate <=> Isochorismate | cytosol | 5.4.4.2 | ECABU_c26010 | -
Isochorismatase | H2O + Isochorismate => Pyruvate + 2,3-Dihydro-2,3-dihydroxybenzoate | cytosol | 3.3.2.1 | ECABU_c06450 | -
ICHORSi | chorismate => Isochorismate | cytosol | - | ECABU_c06430 | -
Lipoate-ATP adenylate transferase | ATP + Lipoate => lipoyl-AMP + Diphosphate | cytosol | 2.7.7.63, 6.3.1.20 | ECABU_c50210 | -
Lipoyl-adenylate protein ligase | lipoyl-AMP => lipoate (protein bound) + AMP | cytosol | - | ECABU_c50210 | -
Lipoyl(octanoyl) transferase | Octanoyl-ACP (n-C8:0ACP) + H+ => acyl carrier protein + octanoate (protein bound) | cytosol | - | ECABU_c06840 | -
Malonyl-CoA methyltransferase | Malonyl-CoA + S-Adenosyl-L-methionine => S-Adenosyl-L-homocysteine + malonyl-CoA methyl ester | cytosol | - | ECABU_c08190 | -
3-Oxo-glutaryl-[ACP] methyl ester synthase | Malonyl-[acyl-carrier protein] + H+ + malonyl-CoA methyl ester => 3-Oxo-glutaryl-[acyl-carrier protein] methyl ester + CO2 + CoA | cytosol | - | ECABU_c13040 | -
3-Oxo-glutaryl-[ACP] methyl ester reductase | NADPH + 3-Oxo-glutaryl-[acyl-carrier protein] methyl ester + H+ => NADP+ + 3-Hydroxyglutaryl-[acyl-carrier protein] methyl ester | cytosol | - | ECABU_c13060 | -
3-Oxo-glutaryl-[ACP] methyl ester dehydratase | 3-Hydroxyglutaryl-[acyl-carrier protein] methyl ester => Enoylglutaryl-[acyl-carrier protein] methyl ester + H2O | cytosol | 4.2.1.59 | ECABU_c01930 | -
Enoylglutaryl-[ACP] methyl ester reductase | Enoylglutaryl-[acyl-carrier protein] methyl ester + NADPH + H+ => Glutaryl-[acyl-carrier protein] methyl ester + NADP+ | cytosol | 1.3.1.10 | ECABU_c15740 | -
3-Oxo-pimeloyl-[ACP] methyl ester synthase | Glutaryl-[acyl-carrier protein] methyl ester + Malonyl-[acyl-carrier protein] + H+ => 3-Oxo-pimeloyl-[acyl-carrier protein] methyl ester + CO2 + acyl carrier protein | cytosol | - | ECABU_c26560 | -
3-Oxo-pimeloyl-[ACP] methyl ester reductase | 3-Oxo-pimeloyl-[acyl-carrier protein] methyl ester + NADPH + H+ => NADP+ + 3-Hydroxypimeloyl-[acyl-carrier protein] methyl ester | cytosol | - | ECABU_c13060 | -
3-Oxo-pimeloyl-[ACP] methyl ester dehydratase | 3-Hydroxypimeloyl-[acyl-carrier protein] methyl ester => Enoylpimeloyl-[acyl-carrier protein] methyl ester + H2O | cytosol | 4.2.1.59 | ECABU_c01930 | -
Enoylpimeloyl-[ACP] methyl ester reductase | Enoylpimeloyl-[acyl-carrier protein] methyl ester + NADPH + H+ => NADP+ + Pimeloyl-[acyl-carrier protein] methyl ester | cytosol | 1.3.1.10 | ECABU_c15740 | -
Pimeloyl-[ACP] methyl ester esterase | H2O + Pimeloyl-[acyl-carrier protein] methyl ester => Methanol + Pimeloyl-[acyl-carrier protein] | cytosol | 3.1.1.85 | ECABU_c38330 | -
3-methyl-2-oxobutanoate hydroxymethyltransferase | H2O + 3-Methyl-2-oxobutanoate + 5,10-Methylenetetrahydrofolate => 5,6,7,8-Tetrahydrofolate + 2-Dehydropantoate | cytosol | 2.1.2.11 | ECABU_c01490 | -
2-dehydropantoate 2-reductase | H+ + NADPH + 2-Dehydropantoate => NADP+ + (R)-Pantoate | cytosol | 1.1.1.169 | ECABU_c05040 or ECABU_c42560 | -
NAD diphosphatase | NAD+ + H2O => NMN + AMP + 2 H+ | cytosol | 3.6.1.22, 3.6.1.9 | ECABU_c45120 or ECABU_c27320 | -
Nicotinamide-nucleotide adenylyltransferase | H+ + ATP + NMN => Diphosphate + NAD+ | cytosol | 2.7.7.1, 2.7.7.18 | ECABU_c50250 or ECABU_c06930 | -
Nicotinamide-nucleotide amidase | H2O + NMN => Ammonium + Nicotinate D-ribonucleotide | cytosol | 3.5.1.42 | - | -
NMN nucleosidase | H2O + NMN => alpha-D-Ribose 5-phosphate + H+ + Nicotinamide | cytosol | 3.2.2.14 | - | -
Nicotinamidase | H2O + Nicotinamide => Nicotinate + Ammonium | cytosol | 3.5.1.19 | ECABU_c20270 | -
NAD kinase | NAD+ + ATP => NADP+ + H+ + ADP | cytosol | 2.7.1.23 | ECABU_c29160 | -
NAD nucleosidase | NAD+ + H2O => H+ + Nicotinamide + ADPribose | cytosol | 3.2.2.5, 3.2.2.6, 3.5.1.- | - | -
NADP phosphatase | NADP+ + H2O => Phosphate + NAD+ | cytosol | 3.1.3.-, 3.1.3.1, 3.1.3.2 | - | -
NAD synthase (nh3) | ATP + Deamino-NAD+ + Ammonium => Diphosphate + AMP + NAD+ + H+ | cytosol | 6.3.1.5, 6.3.5.1 | ECABU_c19960 | -
Octanoate non-lipoylated apo domain ligase | octanoate (n-C8:0) + ATP + H+ => octanoate (protein bound) + AMP + Diphosphate | cytosol | - | ECABU_c50210 | -
Thiamine kinase | ATP + Thiamin => H+ + Thiamin monophosphate + ADP | cytosol | 2.7.1.89 | ECABU_c13200 | -
Tyrosine lyase | L-Tyrosine + NADPH + S-Adenosyl-L-methionine => 5'-Deoxyadenosine + L-Methionine + NADP+ + p-Cresol + H+ + dehydroglycine | cytosol | 4.1.99.19 | ECABU_c45060 | -
Biotin sulfoxide reductase | d-biotin d-sulfoxide + H+ + NADH => Biotin + H2O + NAD+ | cytosol | - | ECABU_c39940 | -
Nmn hydrolysis | H2O + NMN => Phosphate + N-Ribosylnicotinamide | extracellular | 3.1.3.-, 3.1.3.5 | ECABU_c30320 | -
Ribosylnicotinamide kinase | N-Ribosylnicotinamide + ATP => NMN + H+ + ADP | cytosol | 2.7.1.22 | ECABU_c50250 | -
Biotin sulfoxide reductase | d-biotin d-sulfoxide + NADPH + H+ => NADP+ + H2O + Biotin | cytosol | 1.-.-.- | ECABU_c39940 | -